Generic genome-scale metabolic model of Homo sapiens (lalith747/se23ucab012-imat-metabolic-pipeline): Blood group biosynthesis
Organism: Homo sapiens
45 reactions and 20 genes.

- LacCer pool + UDP-N-acetylglucosamine => H+ + lc3Cer + UDP in the Golgi apparatus. UDP-GlcNAc:betaGal beta-1,3-N-acetylglucosaminyltransferase (LacCer pool) (EC 2.4.1.206), encoded by B3GNT5.
- lc3Cer + UDP-galactose => H+ + lc4Cer + UDP in the Golgi apparatus. beta-1,3-galactosyltransferase (lc3Cer) (EC 2.4.1.-), encoded by B3GALT5.
- GDP-L-fucose + lc4Cer => GDP + H+ + type I H glycolipid in the Golgi apparatus. type 1 galactoside alpha-(1,2)-fucosyltransferase (GDP-L-fucose) (EC 2.4.1.69), encoded by FUT1 or FUT2.
- type I H glycolipid + UDP-N-acetyl-D-galactosamine => H+ + type I A glycolipid + UDP in the Golgi apparatus. type I H glycolipid to G00042 conversion, encoded by ABO.
- GDP-L-fucose + type I A glycolipid => fucacgalfucgalacglcgalgluside heparan sulfate + GDP + H+ in the Golgi apparatus. 3-galactosyl-N-acetylglucosaminide 4-alpha-L-fucosyltransferase (GDP-L-fucose) (EC 2.4.1.65), encoded by FUT5 or FUT6 or FUT3.
- type I H glycolipid + UDP-galactose => H+ + type I B glycolipid + UDP in the Golgi apparatus. type I H glycolipid to type I B glycolipid conversion (EC 2.4.1.40), encoded by ABO.
- GDP-L-fucose + type I B glycolipid => fucgalfucgalacglcgalgluside heparan sulfate + GDP + H+ in the Golgi apparatus. 3-galactosyl-N-acetylglucosaminide 4-alpha-L-fucosyltransferase (GDP-L-fucose) (EC 2.4.1.65), encoded by FUT5 or FUT6 or FUT3.
- GDP-L-fucose + type I H glycolipid => GDP + H+ + Leb Glycolipid in the Golgi apparatus. 3-galactosyl-N-acetylglucosaminide 4-alpha-L-fucosyltransferase (GDP-L-fucose) (EC 2.4.1.65), encoded by FUT3 or FUT5. PMID 12493760, 1977660, 7721776.
- CMP-N-acetylneuraminate + lc4Cer => acngalacglcgalgluside heparan sulfate + CMP + H+ in the Golgi apparatus. N-acetyllactosaminide alpha-2,3-sialyltransferase (CMP-N-acetylneuraminate) (EC 2.4.3.6), encoded by ST3GAL4 or ST3GAL3.
- acngalacglcgalgluside heparan sulfate + GDP-L-fucose => GDP + H+ + IV3Neu5Ac,III4Fuc-Lc4Cer in the Golgi apparatus. fucosyltransferase 3 (Lewis blood group) (acngalacglcgalgluside heparan sulfate) (EC 2.4.1.-), encoded by FUT3.
- lc3Cer + UDP-galactose => H+ + lactoneotetraosylceramide + UDP in the Golgi apparatus. UDP-GlcNAc:betaGal beta-1,3-N-acetylglucosaminyltransferase (lc3Cer) (EC 2.4.1.-), encoded by B3GNT3.
- lactoneotetraosylceramide + UDP-N-acetylglucosamine => H+ + nLc5Cer + UDP in the Golgi apparatus. UDP-GlcNAc:betaGal beta-1,3-N-acetylglucosaminyltransferase (lactoneotetraosylceramide) (EC 2.4.1.-), encoded by B3GNT2.
- nLc5Cer + UDP-galactose => H+ + nLc6Cer + UDP in the Golgi apparatus. beta-1,4-galactosyltransferase (nLc5Cer) (EC 2.4.1.-), encoded by B4GALT1 or B4GALT2 or B4GALT4 or B4GALT3. PMID 10072769.
- GDP-L-fucose + nLc6Cer => GDP + H+ + VI2Fuc-nLc6 in the Golgi apparatus. type 1 galactoside alpha-(1,2)-fucosyltransferase (GDP-L-fucose) (EC 2.4.1.69), encoded by FUT1 or FUT2.
- UDP-N-acetyl-D-galactosamine + VI2Fuc-nLc6 => acgalfucgalacglcgal14acglcgalgluside heparan sulfate + H+ + UDP in the Golgi apparatus. UDP-N-acetyl-D-galactosamine to acgalfucgalacglcgal14acglcgalgluside... conversion (EC 2.4.1.40), encoded by ABO.
- acgalfucgalacglcgal14acglcgalgluside heparan sulfate + UDP-galactose => galacgalfucgalacglcgal14acglcgalgluside heparan sulfate + H+ + UDP in the Golgi apparatus. UDP-GlcNAc:betaGal beta-1,3-N-acetylglucosaminyltransferase (EC 2.4.1.-), encoded by B3GNT3.
- galacgalfucgalacglcgal14acglcgalgluside heparan sulfate + GDP-L-fucose => fucgalacgalfucgalacglcgal14acglcgalgluside heparan sulfate + GDP + H+ in the Golgi apparatus. type 1 galactoside alpha-(1,2)-fucosyltransferase (EC 2.4.1.69), encoded by FUT1 or FUT2.
- fucgalacgalfucgalacglcgal14acglcgalgluside heparan sulfate + UDP-N-acetyl-D-galactosamine => H+ + type IIIAb + UDP in the Golgi apparatus. fucgalacgalfucgalacglcgal14acglcgalglusi... to type IIIAb conversion (EC 2.4.1.40), encoded by ABO.
- UDP-galactose + VI2Fuc-nLc6 => G00083 + H+ + UDP in the Golgi apparatus. UDP-galactose to galfucgalacglcgal14acglcgalglus... conversion (EC 2.4.1.40), encoded by ABO.
- GDP-L-fucose + VI2Fuc-nLc6 => fucfucgalacglcgal14acglcgalgluside heparan sulfate + GDP + H+ in the Golgi apparatus. fucosyltransferase (GDP-L-fucose) (EC 2.4.1.-), encoded by FUT9.
- fucfucgalacglcgal14acglcgalgluside heparan sulfate + GDP-L-fucose => fucfucfucgalacglcgal14acglcgalgluside heparan sulfate + GDP + H+ in the Golgi apparatus. fucosyltransferase (fucfucgalacglcgal14acglcgalgluside heparan sulfate) (EC 2.4.1.-), encoded by FUT9.
- nLc6Cer + UDP-N-acetylglucosamine => H+ + nLc7Cer + UDP in the Golgi apparatus. UDP-GlcNAc:betaGal beta-1,3-N-acetylglucosaminyltransferase (nLc6Cer) (EC 2.4.1.149), encoded by B3GNT2.
- nLc7Cer + UDP-galactose => H+ + nLc8Cer + UDP in the Golgi apparatus. UDP-GlcNAc:betaGal beta-1,3-N-acetylglucosaminyltransferase (nLc7Cer) (EC 2.4.1.-), encoded by B3GNT3.
- GDP-L-fucose + nLc8Cer => fucgalacglc13galacglcgal14acglcgalgluside heparan sulfate + GDP + H+ in the Golgi apparatus. fucosyltransferase (GDP-L-fucose) (EC 2.4.1.-), encoded by FUT9.
- fucgalacglc13galacglcgal14acglcgalgluside heparan sulfate + GDP-L-fucose => fucfucgalacglc13galacglcgal14acglcgalgluside heparan sulfate + GDP + H+ in the Golgi apparatus. fucosyltransferase (fucgalacglc13galacglcgal14acglcgalgluside heparan sulfate) (EC 2.4.1.-), encoded by FUT9.
- fucfucgalacglc13galacglcgal14acglcgalgluside heparan sulfate + GDP-L-fucose => fucfucfucgalacglc13galacglcgal14acglcgalgluside heparan sulfate + GDP + H+ in the Golgi apparatus. fucosyltransferase (EC 2.4.1.-), encoded by FUT9.
- nLc6Cer + UDP-N-acetylglucosamine => G00077 + H+ + UDP in the Golgi apparatus. glucosaminyl (N-acetyl) transferase 2 (I blood group) (nLc6Cer) (EC 2.4.1.150), encoded by GCNT2.
- G00077 + UDP-galactose => H+ + iso-nLc8Cer + UDP in the Golgi apparatus. beta-1,4-galactosyltransferase (G00077) (EC 2.4.1.-), encoded by B4GALT1 or B4GALT2 or B4GALT3 or B4GALT4. PMID 9405390, 9792633.
- 2 GDP-L-fucose + iso-nLc8Cer => fucfucgalacglcgalacglcgal14acglcgalgluside heparan sulfate + 2 GDP + 2 H+ in the Golgi apparatus. Galactoside 2-Alpha-L-Fucosyltransferase 1 (EC 2.4.1.69), encoded by FUT1. PMID 2118655.
- fucfucgalacglcgalacglcgal14acglcgalgluside heparan sulfate + 2 UDP-galactose => galgalfucfucgalacglcgalacglcgal14acglcgalgluside heparan sulfate + 2 H+ + 2 UDP in the Golgi apparatus. ABO, alpha 1-3-N-acetylgalactosaminyltransferase and alpha 1-3-galactosyltransferase (EC 2.4.1.40), encoded by ABO.
- GDP-L-fucose + nLc6Cer => GDP + H+ + V3Fuc-nLc6Cer in the Golgi apparatus. fucosyltransferase (GDP-L-fucose) (EC 2.4.1.-), encoded by FUT9.
- GDP-L-fucose + V3Fuc-nLc6Cer => fucfuc132galacglcgal14acglcgalgluside heparan sulfate + GDP + H+ in the Golgi apparatus. fucosyltransferase (GDP-L-fucose) (EC 2.4.1.-), encoded by FUT9.
- GDP-L-fucose + nLc6Cer => GDP + H+ + III3Fuc-nLc6Cer in the Golgi apparatus. fucosyltransferase (GDP-L-fucose) (EC 2.4.1.-), encoded by FUT9.
- CMP-N-acetylneuraminate + nLc6Cer => CMP + H+ + VI3NeuAc-nLc6Cer in the Golgi apparatus. ST3 beta-galactoside alpha-2,3-sialyltransferase (CMP-N-acetylneuraminate) (EC 2.4.3.6), encoded by ST3GAL6.
- GDP-L-fucose + lactoneotetraosylceramide => GDP + H+ + type II H glycolipid in the Golgi apparatus. type 1 galactoside alpha-(1,2)-fucosyltransferase (GDP-L-fucose) (EC 2.4.1.69), encoded by FUT1 or FUT2.
- type II H glycolipid + UDP-galactose => galfuc12gal14acglcgalgluside heparan sulfate + H+ + UDP in the Golgi apparatus. type II H glycolipid to galfuc12gal14acglcgalgluside heparan... conversion (EC 2.4.1.40), encoded by ABO.
- type II H glycolipid + UDP-N-acetyl-D-galactosamine => acgalfuc12gal14acglcgalgluside heparan sulfate + H+ + UDP in the Golgi apparatus. type II H glycolipid to acgalfuc12gal14acglcgalgluside heparan... conversion (EC 2.4.1.40), encoded by ABO.
- acgalfuc12gal14acglcgalgluside heparan sulfate + UDP-galactose => galacgalfuc12gal14acglcgalgluside heparan sulfate + H+ + UDP in the Golgi apparatus. UDP-GlcNAc:betaGal beta-1,3-N-acetylglucosaminyltransferase (EC 2.4.1.-), encoded by B3GNT3.
- galacgalfuc12gal14acglcgalgluside heparan sulfate + GDP-L-fucose => GDP + H+ + type III H glycolipid in the Golgi apparatus. type 1 galactoside alpha-(1,2)-fucosyltransferase (EC 2.4.1.69), encoded by FUT1 or FUT2.
- type III H glycolipid + UDP-N-acetyl-D-galactosamine => H+ + type III A glycolipid + UDP in the Golgi apparatus. G00058 to G00059 conversion (EC 2.4.1.40), encoded by ABO.
- GDP-L-fucose + type II H glycolipid => GDP + H+ + Ley Glycolipid in the Golgi apparatus. alpha-(1,3)-fucosyltransferase (type II H glycolipid) (EC 2.4.1.152), encoded by FUT9. PMID 10386598.
- GDP-L-fucose + lactoneotetraosylceramide => GDP + H+ + lacto-N-fucopentaosyl-III-ceramide in the Golgi apparatus. fucosyltransferase (GDP-L-fucose) (EC 2.4.1.-), encoded by FUT9.
- CMP-N-acetylneuraminate + lactoneotetraosylceramide => CMP + H+ + sialyl-3-paragloboside in the Golgi apparatus. ST3 beta-galactoside alpha-2,3-sialyltransferase (CMP-N-acetylneuraminate) (EC 2.4.3.6), encoded by ST3GAL6.
- GDP-L-fucose + sialyl-3-paragloboside => GDP + H+ + IV3NeuAc,III3Fuc-nLc4Cer in the Golgi apparatus. fucosyltransferase (GDP-L-fucose) (EC 2.4.1.-), encoded by FUT9.
- CMP-N-acetylneuraminate + sialyl-3-paragloboside => 3,8-LD1 + CMP + H+ in the Golgi apparatus. ST8 alpha-N-acetyl-neuraminide alpha-2,8-sialyltransferase (CMP-N-acetylneuraminate) (EC 2.4.99.-), encoded by ST8SIA5.

Genes: B4GALT1, B4GALT2, B4GALT4, B4GALT3, FUT1, FUT2, ABO, FUT5, FUT6, FUT3, B3GNT5, B3GALT5, B3GNT3, B3GNT2, FUT9, GCNT2, ST3GAL4, ST3GAL3, ST3GAL6, ST8SIA5